Carnitine shuttle (mitochondrial) in Homo sapiens
Subsystem of blankName (saracardoso/Metabolic_Models), a genome-scale metabolic model of Homo sapiens. It holds 112 reactions and 8 genes.

- CoA + O-butanoylcarnitine <=> butyryl-CoA + L-carnitine in the mitochondria. MAR00161 (EC 2.3.1.7), encoded by CRAT or CPT2. PMID 12133002, 4475632, 5810070.
- L-carnitine [cytosol] + O-butanoylcarnitine [mitochondria] <=> L-carnitine [mitochondria] + O-butanoylcarnitine [cytosol]. MAR00160, encoded by SLC25A20. PMID 14598172, 18406340, 6361812, 8132483, 1735445, 1988962, 2351134, 2355017, 7892212.
- L-carnitine [mitochondria] + L-octanoylcarnitine [cytosol] <=> L-carnitine [cytosol] + L-octanoylcarnitine [mitochondria]. MAR00162, encoded by SLC25A20. PMID 14598172, 18406340, 6361812, 8132483, 1735445, 1988962, 2351134, 2355017, 7892212.
- L-carnitine [cytosol] + O-propanoylcarnitine [mitochondria] => L-carnitine [mitochondria] + O-propanoylcarnitine [cytosol]. MAR02596, encoded by SLC25A20 or SLC25A29. PMID 14598172, 18406340, 6361812, 8132483, 1735445, 1988962, 2351134, 2355017, 7892212. Closed in the default model.
- CoA + L-octanoylcarnitine <=> L-carnitine + octanoyl-CoA in the mitochondria. MAR00163 (EC 2.3.1.137), encoded by CROT. PMID 1735445, 1988962, 2355017, 6361812, 7892212.
- L-carnitine [mitochondria] + O-acetylcarnitine [cytosol] => L-carnitine [cytosol] + O-acetylcarnitine [mitochondria]. MAR02592, encoded by SLC25A20 or SLC25A29. PMID 14598172, 18406340, 6361812, 8132483, 1735445, 1988962, 2351134, 2355017, 7892212. Closed in the default model.
- dodecanoylcarnitine [mitochondria] + L-carnitine [cytosol] <=> dodecanoylcarnitine [cytosol] + L-carnitine [mitochondria]. MAR02603, encoded by SLC22A9 or SLC22A1 or SLC25A20 or SLC25A29 or SLC22A4.
- CoA + O-acetylcarnitine <=> acetyl-CoA + L-carnitine in the mitochondria. MAR02593 (EC 2.3.1.7), encoded by CRAT or CPT2. PMID 14598172, 2351134, 6361812, 8132483.
- CoA + O-propanoylcarnitine <=> L-carnitine + propanoyl-CoA in the mitochondria. MAR02598 (EC 2.3.1.7), encoded by CRAT or CPT2. PMID 12133002, 4475632, 5810070.
- L-carnitine [mitochondria] + malonyl-carnitin [cytosol] => L-carnitine [cytosol] + malonyl-carnitin [mitochondria]. MAR02600, encoded by SLC22A9 or SLC22A1 or SLC25A20 or SLC25A29 or SLC22A4. PMID 14598172, 18406340, 6361812, 8132483, 1735445, 1988962, 2351134, 2355017, 7892212.
- L-carnitine [cytosol] + tridecanoylcarnitine [mitochondria] <=> L-carnitine [mitochondria] + tridecanoylcarnitine [cytosol]. MAR02606, encoded by SLC22A9 or SLC22A1 or SLC25A20 or SLC25A29 or SLC22A4.
- CoA + malonyl-carnitin <=> L-carnitine + malonyl-CoA in the mitochondria. MAR02601 (EC 2.3.1.7), encoded by CRAT or CPT2. PMID 1735445, 1988962, 2355017, 6361812, 7892212.
- CoA + dodecanoylcarnitine <=> lauroyl-CoA + L-carnitine in the mitochondria. MAR02604 (EC 2.3.1.7), encoded by CRAT or CPT2.
- CoA + tridecanoylcarnitine <=> L-carnitine + tridecanoyl-CoA in the mitochondria. MAR02607 (EC 2.3.1.7), encoded by CRAT or CPT2.
- L-carnitine [cytosol] + tetradecanoylcarnitine [mitochondria] <=> L-carnitine [mitochondria] + tetradecanoylcarnitine [cytosol]. MAR02609, encoded by SLC22A9 or SLC22A1 or SLC25A20 or SLC25A29 or SLC22A4.
- CoA + tetradecanoylcarnitine <=> L-carnitine + myristoyl-CoA in the mitochondria. MAR02610 (EC 2.3.1.7), encoded by CRAT or CPT2.
- (9E)-tetradecenoyl-CoA + L-carnitine <=> CoA + tetradecenoylcarnitine(5) in the mitochondria. MAR02613 (EC 2.3.1.7), encoded by CRAT or CPT2.
- L-carnitine [cytosol] + tetradecenoylcarnitine(5) [mitochondria] => L-carnitine [mitochondria] + tetradecenoylcarnitine(5) [cytosol]. MAR02612, encoded by SLC22A9 or SLC22A1 or SLC25A20 or SLC25A29 or SLC22A4. Closed in the default model.
- L-carnitine [cytosol] + tetradecenoylcarnitine(7) [mitochondria] <=> L-carnitine [mitochondria] + tetradecenoylcarnitine(7) [cytosol]. MAR02616, encoded by SLC22A9 or SLC22A1 or SLC25A20 or SLC25A29 or SLC22A4.
- (7Z)-tetradecenoyl-CoA + L-carnitine <=> CoA + tetradecenoylcarnitine(7) in the mitochondria. MAR02618 (EC 2.3.1.7), encoded by CRAT or CPT2.
- L-carnitine [cytosol] + tetradecenoylcarnitine(9) [mitochondria] <=> L-carnitine [mitochondria] + tetradecenoylcarnitine(9) [cytosol]. MAR02621, encoded by SLC22A9 or SLC22A1 or SLC25A20 or SLC25A29 or SLC22A4.
- 5-tetradecenoyl-CoA + L-carnitine <=> CoA + tetradecenoylcarnitine(9) in the mitochondria. MAR02622 (EC 2.3.1.7), encoded by CRAT or CPT2.
- CoA + pentadecanoylcarnitine <=> L-carnitine + pentadecanoyl-CoA in the mitochondria. MAR02625 (EC 2.3.1.7), encoded by CRAT or CPT2.
- CoA + L-palmitoylcarnitine <=> L-carnitine + palmitoyl-CoA in the mitochondria. MAR02630 (EC 2.3.1.7), encoded by CRAT or CPT2. PMID 1735445, 1988962, 2355017, 6361812, 7892212, 7711730.
- 7-hexadecenoyl-CoA + L-carnitine <=> CoA + hexadecenoylcarnitine(9) in the mitochondria. MAR02635 (EC 2.3.1.7), encoded by CRAT or CPT2.
- hexadecenoylcarnitine(9) [mitochondria] + L-carnitine [cytosol] => hexadecenoylcarnitine(9) [cytosol] + L-carnitine [mitochondria]. MAR02634, encoded by SLC22A9 or SLC22A1 or SLC25A20 or SLC25A29 or SLC22A4. Closed in the default model.
- CoA + palmitoleoyl-carnitine <=> L-carnitine + palmitoleoyl-CoA in the mitochondria. MAR02640 (EC 2.3.1.7), encoded by CRAT or CPT2. PMID 1735445, 1988962, 2355017, 6361812, 7892212.
- CoA + heptadecanoylcarnitine <=> heptadecanoyl-CoA + L-carnitine in the mitochondria. MAR02646 (EC 2.3.1.7), encoded by CRAT or CPT2.
- heptadecenoylcarnitine(7) [mitochondria] + L-carnitine [cytosol] <=> heptadecenoylcarnitine(7) [cytosol] + L-carnitine [mitochondria]. MAR02649, encoded by SLC22A9 or SLC22A1 or SLC25A20 or SLC25A29 or SLC22A4.
- (10Z)-heptadecenoyl-CoA + L-carnitine <=> CoA + heptadecenoylcarnitine(7) in the mitochondria. MAR02650 (EC 2.3.1.7), encoded by CRAT or CPT2.
- heptadecenoylcarnitine(8) [mitochondria] + L-carnitine [cytosol] <=> heptadecenoylcarnitine(8) [cytosol] + L-carnitine [mitochondria]. MAR02652, encoded by SLC22A9 or SLC22A1 or SLC25A20 or SLC25A29 or SLC22A4.
- 9-heptadecenoyl-CoA + L-carnitine <=> CoA + heptadecenoylcarnitine(8) in the mitochondria. MAR02653 (EC 2.3.1.7), encoded by CRAT or CPT2.
- CoA + stearoylcarnitine <=> L-carnitine + stearoyl-CoA in the mitochondria. MAR02656 (EC 2.3.1.7), encoded by CRAT or CPT2.
- (13Z)-octadecenoyl-CoA + L-carnitine <=> CoA + octadecenoylcarnitine(5) in the mitochondria. MAR02659 (EC 2.3.1.7), encoded by CRAT or CPT2.
- L-carnitine [cytosol] + octadecenoylcarnitine(5) [mitochondria] => L-carnitine [mitochondria] + octadecenoylcarnitine(5) [cytosol]. MAR02658, encoded by SLC22A9 or SLC22A1 or SLC25A20 or SLC25A29 or SLC22A4. Closed in the default model.
- L-carnitine [cytosol] + octadecenoylcarnitine(7) [mitochondria] <=> L-carnitine [mitochondria] + octadecenoylcarnitine(7) [cytosol]. MAR02661, encoded by SLC22A9 or SLC22A1 or SLC25A20 or SLC25A29 or SLC22A4.
- CoA + octadecenoylcarnitine(7) <=> cis-vaccenoyl-CoA + L-carnitine in the mitochondria. MAR02662 (EC 2.3.1.7), encoded by CRAT or CPT2.
- L-carnitine [cytosol] + L-oleoylcarnitine [mitochondria] <=> L-carnitine [mitochondria] + L-oleoylcarnitine [cytosol]. MAR02664, encoded by SLC22A9 or SLC22A1 or SLC25A20 or SLC25A29 or SLC22A4. PMID 14598172, 18406340, 6361812, 8132483, 1735445, 1988962, 2351134, 2355017, 7892212.
- CoA + L-oleoylcarnitine <=> L-carnitine + oleoyl-CoA in the mitochondria. MAR02665 (EC 2.3.1.7), encoded by CRAT or CPT2. PMID 1735445, 1988962, 2355017, 6361812, 7892212.
- (9E)-octadecenoylcarnitine [cytosol] + L-carnitine [mitochondria] => (9E)-octadecenoylcarnitine [mitochondria] + L-carnitine [cytosol]. MAR02667, encoded by SLC22A9 or SLC22A1 or SLC25A20 or SLC25A29 or SLC22A4. Closed in the default model.
- (9E)-octadecenoyl-CoA + L-carnitine <=> (9E)-octadecenoylcarnitine + CoA in the mitochondria. MAR02668 (EC 2.3.1.7), encoded by CRAT or CPT2.
- L-carnitine [cytosol] + pentadecanoylcarnitine [mitochondria] => L-carnitine [mitochondria] + pentadecanoylcarnitine [cytosol]. MAR02624, encoded by SLC22A9 or SLC22A1 or SLC25A20 or SLC25A29 or SLC22A4. Closed in the default model.
- L-carnitine [cytosol] + octadecenoylcarnitine(11) [mitochondria] <=> L-carnitine [mitochondria] + octadecenoylcarnitine(11) [cytosol]. MAR02670, encoded by SLC22A9 or SLC22A1 or SLC25A20 or SLC25A29 or SLC22A4.
- (7Z)-octadecenoyl-CoA + L-carnitine <=> CoA + octadecenoylcarnitine(11) in the mitochondria. MAR02671 (EC 2.3.1.7), encoded by CRAT or CPT2.
- (6Z,9Z)-octadecadienoylcarnitine [cytosol] + L-carnitine [mitochondria] => (6Z,9Z)-octadecadienoylcarnitine [mitochondria] + L-carnitine [cytosol]. MAR02673, encoded by SLC22A9 or SLC22A1 or SLC25A20 or SLC25A29 or SLC22A4. Closed in the default model.
- (6Z,9Z)-octadecadienoyl-CoA + L-carnitine <=> (6Z,9Z)-octadecadienoylcarnitine + CoA in the mitochondria. MAR02674 (EC 2.3.1.7), encoded by CRAT or CPT2.
- L-carnitine [cytosol] + L-palmitoylcarnitine [mitochondria] => L-carnitine [mitochondria] + L-palmitoylcarnitine [cytosol]. MAR02629, encoded by SLC22A9 or SLC22A1 or SLC25A20 or SLC25A29 or SLC22A4. PMID 14598172, 18406340, 6361812, 8132483, 1735445, 1988962, 2351134, 2355017, 7892212, 9399886. Closed in the default model.
- L-carnitine [cytosol] + nonadecanoylcarnitine [mitochondria] <=> L-carnitine [mitochondria] + nonadecanoylcarnitine [cytosol]. MAR02676, encoded by SLC22A9 or SLC22A1 or SLC25A20 or SLC25A29 or SLC22A4.
- CoA + nonadecanoylcarnitine <=> L-carnitine + nonadecanoyl-CoA in the mitochondria. MAR02677 (EC 2.3.1.7), encoded by CRAT or CPT2.
- CoA + eicosanoylcarnitine <=> eicosanoyl-CoA + L-carnitine in the mitochondria. MAR02680 (EC 2.3.1.7), encoded by CRAT or CPT2.
- eicosenoylcarnitine(7) [mitochondria] + L-carnitine [cytosol] <=> eicosenoylcarnitine(7) [cytosol] + L-carnitine [mitochondria]. MAR02682, encoded by SLC22A9 or SLC22A1 or SLC25A20 or SLC25A29 or SLC22A4.
- (13Z)-eicosenoyl-CoA + L-carnitine <=> CoA + eicosenoylcarnitine(7) in the mitochondria. MAR02683 (EC 2.3.1.7), encoded by CRAT or CPT2.
- eicosenoylcarnitine(9) [mitochondria] + L-carnitine [cytosol] <=> eicosenoylcarnitine(9) [cytosol] + L-carnitine [mitochondria]. MAR02685, encoded by SLC22A9 or SLC22A1 or SLC25A20 or SLC25A29 or SLC22A4.
- (11Z)-eicosenoyl-CoA + L-carnitine <=> CoA + eicosenoylcarnitine(9) in the mitochondria. MAR02686 (EC 2.3.1.7), encoded by CRAT or CPT2.
- eicosenoylcarnitine(11) [mitochondria] + L-carnitine [cytosol] <=> eicosenoylcarnitine(11) [cytosol] + L-carnitine [mitochondria]. MAR02688, encoded by SLC22A9 or SLC22A1 or SLC25A20 or SLC25A29 or SLC22A4.
- 9-eicosenoyl-CoA + L-carnitine <=> CoA + eicosenoylcarnitine(11) in the mitochondria. MAR02689 (EC 2.3.1.7), encoded by CRAT or CPT2.
- (8Z,11Z)-eicosadienoylcarnitine [cytosol] + L-carnitine [mitochondria] <=> (8Z,11Z)-eicosadienoylcarnitine [mitochondria] + L-carnitine [cytosol]. MAR02691, encoded by SLC22A9 or SLC22A1 or SLC25A20 or SLC25A29 or SLC22A4.
- (8Z,11Z)-eicosadienoyl-CoA + L-carnitine <=> (8Z,11Z)-eicosadienoylcarnitine + CoA in the mitochondria. MAR02692 (EC 2.3.1.7), encoded by CRAT or CPT2.
- L-carnitine [cytosol] + palmitoleoyl-carnitine [mitochondria] => L-carnitine [mitochondria] + palmitoleoyl-carnitine [cytosol]. MAR02638, encoded by SLC22A9 or SLC22A1 or SLC25A20 or SLC25A29 or SLC22A4. PMID 14598172, 18406340, 6361812, 8132483, 1735445, 1988962, 2351134, 2355017, 7892212. Closed in the default model.
- (5Z,8Z,11Z)-eicosatrienoylcarnitine [cytosol] + L-carnitine [mitochondria] <=> (5Z,8Z,11Z)-eicosatrienoylcarnitine [mitochondria] + L-carnitine [cytosol]. MAR02695, encoded by SLC22A9 or SLC22A1 or SLC25A20 or SLC25A29 or SLC22A4.
- (5Z,8Z,11Z)-eicosatrienoyl-CoA + L-carnitine <=> (5Z,8Z,11Z)-eicosatrienoylcarnitine + CoA in the mitochondria. MAR02697 (EC 2.3.1.7), encoded by CRAT or CPT2.
- heptadecanoylcarnitine [mitochondria] + L-carnitine [cytosol] => heptadecanoylcarnitine [cytosol] + L-carnitine [mitochondria]. MAR02644, encoded by SLC22A9 or SLC22A1 or SLC25A20 or SLC25A29 or SLC22A4. Closed in the default model.
- heneicosanoylcarnitine [mitochondria] + L-carnitine [cytosol] <=> heneicosanoylcarnitine [cytosol] + L-carnitine [mitochondria]. MAR02700, encoded by SLC22A9 or SLC22A1 or SLC25A20 or SLC25A29 or SLC22A4.
- CoA + heneicosanoylcarnitine <=> heneicosanoyl-CoA + L-carnitine in the mitochondria. MAR02701 (EC 2.3.1.7), encoded by CRAT or CPT2.
- docosanoylcarnitine [mitochondria] + L-carnitine [cytosol] <=> docosanoylcarnitine [cytosol] + L-carnitine [mitochondria]. MAR02703, encoded by SLC22A9 or SLC22A1 or SLC25A20 or SLC25A29 or SLC22A4.
- CoA + docosanoylcarnitine <=> docosanoyl-CoA + L-carnitine in the mitochondria. MAR02704 (EC 2.3.1.7), encoded by CRAT or CPT2.
- docosenoylcarnitine [mitochondria] + L-carnitine [cytosol] <=> docosenoylcarnitine [cytosol] + L-carnitine [mitochondria]. MAR02706, encoded by SLC22A9 or SLC22A1 or SLC25A20 or SLC25A29 or SLC22A4.
- (13Z)-docosenoyl-CoA + L-carnitine <=> CoA + docosenoylcarnitine in the mitochondria. MAR02707 (EC 2.3.1.7), encoded by CRAT or CPT2.
- docosenoylcarnitine(11) [mitochondria] + L-carnitine [cytosol] <=> docosenoylcarnitine(11) [cytosol] + L-carnitine [mitochondria]. MAR02709, encoded by SLC22A9 or SLC22A1 or SLC25A20 or SLC25A29 or SLC22A4.
- (11Z)-docosenoyl-CoA + L-carnitine <=> CoA + docosenoylcarnitine(11) in the mitochondria. MAR02710 (EC 2.3.1.7), encoded by CRAT or CPT2.
- L-carnitine [cytosol] + octadecatrienoylcarnitine [mitochondria] <=> L-carnitine [mitochondria] + octadecatrienoylcarnitine [cytosol]. MAR02712, encoded by SLC22A9 or SLC22A1 or SLC25A20 or SLC25A29 or SLC22A4.
- CoA + octadecatrienoylcarnitine <=> L-carnitine + linolenoyl-CoA in the mitochondria. MAR02713 (EC 2.3.1.7), encoded by CRAT or CPT2.
- (6Z,9Z,12Z,15Z)-octadecatetraenoylcarnitine [cytosol] + L-carnitine [mitochondria] => (6Z,9Z,12Z,15Z)-octadecatetraenoylcarnitine [mitochondria] + L-carnitine [cytosol]. MAR02715, encoded by SLC22A9 or SLC22A1 or SLC25A20 or SLC25A29 or SLC22A4. Closed in the default model.
- (6Z,9Z,12Z,15Z)-octadecatetraenoyl-CoA + L-carnitine <=> (6Z,9Z,12Z,15Z)-octadecatetraenoylcarnitine + CoA in the mitochondria. MAR02716 (EC 2.3.1.7), encoded by CRAT or CPT2.
- L-carnitine [cytosol] + stearoylcarnitine [mitochondria] => L-carnitine [mitochondria] + stearoylcarnitine [cytosol]. MAR02655, encoded by SLC22A9 or SLC22A1 or SLC25A20 or SLC25A29 or SLC22A4. Closed in the default model.
- (8Z,11Z,14Z,17Z)-eicosatetraenoylcarnitine [cytosol] + L-carnitine [mitochondria] => (8Z,11Z,14Z,17Z)-eicosatetraenoylcarnitine [mitochondria] + L-carnitine [cytosol]. MAR02718, encoded by SLC22A9 or SLC22A1 or SLC25A20 or SLC25A29 or SLC22A4. Closed in the default model.
- (8Z,11Z,14Z,17Z)-eicosatetraenoyl-CoA + L-carnitine <=> (8Z,11Z,14Z,17Z)-eicosatetraenoylcarnitine + CoA in the mitochondria. MAR02719 (EC 2.3.1.7), encoded by CRAT or CPT2.
- eicosanoylcarnitine [mitochondria] + L-carnitine [cytosol] => eicosanoylcarnitine [cytosol] + L-carnitine [mitochondria]. MAR02679, encoded by SLC22A9 or SLC22A1 or SLC25A20 or SLC25A29 or SLC22A4. Closed in the default model.
- (5Z,8Z,11Z,14Z,17Z)-eicosapentaenoylcarnitine [cytosol] + L-carnitine [mitochondria] <=> (5Z,8Z,11Z,14Z,17Z)-eicosapentaenoylcarnitine [mitochondria] + L-carnitine [cytosol]. MAR02722, encoded by SLC22A9 or SLC22A1 or SLC25A20 or SLC25A29 or SLC22A4.
- (5Z,8Z,11Z,14Z,17Z)-eicosapentaenoyl-CoA + L-carnitine <=> (5Z,8Z,11Z,14Z,17Z)-eicosapentaenoylcarnitine + CoA in the mitochondria. MAR02724 (EC 2.3.1.7), encoded by CRAT or CPT2.
- docosahexaenoylcarnitine [mitochondria] + L-carnitine [cytosol] <=> docosahexaenoylcarnitine [cytosol] + L-carnitine [mitochondria]. MAR02731, encoded by SLC22A9 or SLC22A1 or SLC25A20 or SLC25A29 or SLC22A4.
- (7Z,10Z,13Z,16Z,19Z)-docosapentaenoylcarnitine [cytosol] + L-carnitine [mitochondria] => (7Z,10Z,13Z,16Z,19Z)-docosapentaenoylcarnitine [mitochondria] + L-carnitine [cytosol]. MAR02727, encoded by SLC22A9 or SLC22A1 or SLC25A20 or SLC25A29 or SLC22A4. Closed in the default model.
- (7Z,10Z,13Z,16Z,19Z)-docosapentaenoyl-CoA + L-carnitine <=> (7Z,10Z,13Z,16Z,19Z)-docosapentaenoylcarnitine + CoA in the mitochondria. MAR02729 (EC 2.3.1.7), encoded by CRAT or CPT2.
- (11Z,14Z,17Z)-eicosatrienoylcarnitine [cytosol] + L-carnitine [mitochondria] <=> (11Z,14Z,17Z)-eicosatrienoylcarnitine [mitochondria] + L-carnitine [cytosol]. MAR02734, encoded by SLC22A9 or SLC22A1 or SLC25A20 or SLC25A29 or SLC22A4.
- (11Z,14Z,17Z)-eicosatrienoyl-CoA + L-carnitine <=> (11Z,14Z,17Z)-eicosatrienoylcarnitine + CoA in the mitochondria. MAR02735 (EC 2.3.1.7), encoded by CRAT or CPT2.
- 13,16,19-docosatrienoylcarnitine [cytosol] + L-carnitine [mitochondria] <=> 13,16,19-docosatrienoylcarnitine [mitochondria] + L-carnitine [cytosol]. MAR02737, encoded by SLC22A9 or SLC22A1 or SLC25A20 or SLC25A29 or SLC22A4.
- 13,16,19-docosatrienoyl-CoA + L-carnitine <=> 13,16,19-docosatrienoylcarnitine + CoA in the mitochondria. MAR02738 (EC 2.3.1.7), encoded by CRAT or CPT2.
- 10,13,16,19-docosatetraenoylcarnitine [cytosol] + L-carnitine [mitochondria] <=> 10,13,16,19-docosatetraenoylcarnitine [mitochondria] + L-carnitine [cytosol]. MAR02740, encoded by SLC22A9 or SLC22A1 or SLC25A20 or SLC25A29 or SLC22A4.
- 10,13,16,19-docosatetraenoyl-CoA + L-carnitine <=> 10,13,16,19-docosatetraenoylcarnitine + CoA in the mitochondria. MAR02741 (EC 2.3.1.7), encoded by CRAT or CPT2.
- L-carnitine [cytosol] + linoleic-carnitine [mitochondria] => L-carnitine [mitochondria] + linoleic-carnitine [cytosol]. MAR02744, encoded by SLC22A9 or SLC22A1 or SLC25A20 or SLC25A29 or SLC22A4. Closed in the default model.
- (4Z,7Z,10Z,13Z,16Z,19Z)-docosahexaenoyl-CoA + L-carnitine <=> CoA + docosahexaenoylcarnitine in the mitochondria. MAR02732 (EC 2.3.1.7), encoded by CRAT or CPT2.
- CoA + gamma-linolenoylcarnitine <=> gamma-linolenoyl-CoA + L-carnitine in the mitochondria. MAR02750 (EC 2.3.1.7), encoded by CRAT or CPT2.
- CoA + eicosatrienoylcarnitine <=> dihomo-gamma-linolenoyl-CoA + L-carnitine in the mitochondria. MAR02754 (EC 2.3.1.7), encoded by CRAT or CPT2.
- arachidonyl-carnitine + CoA <=> arachidonyl-CoA + L-carnitine in the mitochondria. MAR02758 (EC 2.3.1.7), encoded by CRAT or CPT2.
- (7Z,10Z,13Z,16Z)-docosatetraenoyl-CoA + L-carnitine <=> CoA + ocosatetraenoylcarnitine in the mitochondria. MAR02761 (EC 2.3.1.7), encoded by CRAT or CPT2.
- L-carnitine [cytosol] + ocosatetraenoylcarnitine [mitochondria] => L-carnitine [mitochondria] + ocosatetraenoylcarnitine [cytosol]. MAR02760, encoded by SLC22A9 or SLC22A1 or SLC25A20 or SLC25A29 or SLC22A4. Closed in the default model.
- (4Z,7Z,10Z,13Z,16Z)-docosapentaenoylcarnitine [cytosol] + L-carnitine [mitochondria] => (4Z,7Z,10Z,13Z,16Z)-docosapentaenoylcarnitine [mitochondria] + L-carnitine [cytosol]. MAR02764, encoded by SLC22A9 or SLC22A1 or SLC25A20 or SLC25A29 or SLC22A4. Closed in the default model.
- (4Z,7Z,10Z,13Z,16Z)-docosapentaenoyl-CoA + L-carnitine <=> (4Z,7Z,10Z,13Z,16Z)-docosapentaenoylcarnitine + CoA in the mitochondria. MAR02766 (EC 2.3.1.7), encoded by CRAT or CPT2.
- gamma-linolenoylcarnitine [mitochondria] + L-carnitine [cytosol] => gamma-linolenoylcarnitine [cytosol] + L-carnitine [mitochondria]. MAR02748, encoded by SLC22A9 or SLC22A1 or SLC25A20 or SLC25A29 or SLC22A4. Closed in the default model.
- eicosadienoylcarnitine [mitochondria] + L-carnitine [cytosol] <=> eicosadienoylcarnitine [cytosol] + L-carnitine [mitochondria]. MAR02769, encoded by SLC22A9 or SLC22A1 or SLC25A20 or SLC25A29 or SLC22A4.
- (11Z,14Z)-eicosadienoyl-CoA + L-carnitine <=> CoA + eicosadienoylcarnitine in the mitochondria. MAR02770 (EC 2.3.1.7), encoded by CRAT or CPT2.
- (13Z,16Z)-docosadienoylcarnitine [cytosol] + L-carnitine [mitochondria] <=> (13Z,16Z)-docosadienoylcarnitine [mitochondria] + L-carnitine [cytosol]. MAR02772, encoded by SLC22A9 or SLC22A1 or SLC25A20 or SLC25A29 or SLC22A4.
- (13Z,16Z)-docosadienoyl-CoA + L-carnitine <=> (13Z,16Z)-docosadienoylcarnitine + CoA + H+ in the mitochondria. MAR02773 (EC 2.3.1.7), encoded by CRAT or CPT2.
- eicosatrienoylcarnitine [mitochondria] + L-carnitine [cytosol] => eicosatrienoylcarnitine [cytosol] + L-carnitine [mitochondria]. MAR02753, encoded by SLC22A9 or SLC22A1 or SLC25A20 or SLC25A29 or SLC22A4. Closed in the default model.
- 10,13,16-docosatrienoylcarnitine [cytosol] + L-carnitine [mitochondria] <=> 10,13,16-docosatrienoylcarnitine [mitochondria] + L-carnitine [cytosol]. MAR02775, encoded by SLC22A9 or SLC22A1 or SLC25A20 or SLC25A29 or SLC22A4.
- 10,13,16-docosatrienoyl-CoA + L-carnitine <=> 10,13,16-docosatrienoylcarnitine + CoA in the mitochondria. MAR02776 (EC 2.3.1.7), encoded by CRAT or CPT2.
- arachidonyl-carnitine [mitochondria] + L-carnitine [cytosol] => arachidonyl-carnitine [cytosol] + L-carnitine [mitochondria]. MAR02757, encoded by SLC22A9 or SLC22A1 or SLC25A20 or SLC25A29 or SLC22A4. Closed in the default model.
- 4(R),8-dimethyl-nonanoyl-CoA + L-carnitine <=> 4,8-dimethylnonanoylcarnitine + CoA in the mitochondria. MAR03519, no gene assigned.
- 4,8-dimethylnonanoylcarnitine [cytosol] + L-carnitine [mitochondria] <=> 4,8-dimethylnonanoylcarnitine [mitochondria] + L-carnitine [cytosol]. MAR03520, no gene assigned.
- 2(S),6-dimethyl-heptanoyl-CoA + L-carnitine => 2,6-dimethylheptanoyl-carnitine + CoA in the mitochondria. MAR08417, no gene assigned. Closed in the default model.
- 2,6-dimethylheptanoyl-carnitine [cytosol] + L-carnitine [mitochondria] => 2,6-dimethylheptanoyl-carnitine [mitochondria] + L-carnitine [cytosol]. MAR08418, no gene assigned. Closed in the default model.
- CoA + linoleic-carnitine => L-carnitine + linoleoyl-CoA in the mitochondria. MAR02745 (EC 2.3.1.7), encoded by CRAT or CPT2.

Genes: SLC25A20, CRAT, CPT2, CROT, SLC25A29, SLC22A9, SLC22A1, SLC22A4